Citrate cycle (TCA cycle) in an organism or community that the file does not name
Subsystem of bin13.mdl (vicru93/Community-scale-metabolic-modelling-in-AD), a genome-scale metabolic model of an organism or community that the file does not name. It holds 7 reactions and 18 genes.
The model file names no subsystems; reactions are grouped by the subsystem or pathway that their identifiers have in BiGG, VMH, KEGG or MetaCyc, so a group may be only a fragment of its pathway.

1. Pyruvate:carbon-dioxide ligase (ADP-forming) (rxn00250_c0), EC 6.4.1.1
   ATP + Pyruvate + H2CO3 <=> ADP + Phosphate + Oxaloacetate + H+  (cytosol)
   Genes: bin13.fa_assembly.RAST.CDS.526_mRNA and bin13.fa_assembly.RAST.CDS.527_mRNA and bin13.fa_assembly.RAST.CDS.527 and bin13.fa_assembly.RAST.CDS.526
   Rhea 20845, 20847; KEGG R00344; MetaNetX MNXR102391

2. (S)-malate:NAD+ oxidoreductase (rxn00248_c0), EC 1.1.1.37, 1.1.1.299
   NAD + L-Malate <=> NADH + Oxaloacetate + H+  (cytosol)
   Genes: bin13.fa_assembly.RAST.CDS.788 and bin13.fa_assembly.RAST.CDS.788_mRNA
   Rhea 21435; KEGG R00342; MetaNetX MNXR101439

3. acetyl-CoA:oxaloacetate C-acetyltransferase (thioester-hydrolysing) (rxn00256_c0), EC 2.3.3.3, 4.1.3.7, 2.3.3.1, 2.3.3.16
   H2O + Acetyl-CoA + Oxaloacetate => CoA + H+ + Citrate  (cytosol)
   Genes: bin13.fa_assembly.RAST.CDS.995_mRNA and bin13.fa_assembly.RAST.CDS.995
   Rhea 16848, 16846; KEGG R00351; MetaNetX MNXR96920

4. citrate hydro-lyase (cis-aconitate-forming) (rxn00974_c0), EC 4.2.1.3, 4.2.1.4
   Citrate <=> H2O + cis-Aconitate  (cytosol)
   Genes: bin13.fa_assembly.RAST.CDS.996 and bin13.fa_assembly.RAST.CDS.996_mRNA
   Rhea 10231; KEGG R01325; MetaNetX MNXR95386

5. isocitrate hydro-lyase (cis-aconitate-forming) (rxn01388_c0), EC 4.2.1.3
   Isocitrate <=> H2O + cis-Aconitate  (cytosol)
   Genes: bin13.fa_assembly.RAST.CDS.996 and bin13.fa_assembly.RAST.CDS.996_mRNA
   Rhea 22147; KEGG R01900; MetaNetX MNXR95387

6. (S)-malate hydro-lyase (fumarate-forming) (rxn00799_c0), EC 4.2.1.2
   L-Malate <=> H2O + Fumarate  (cytosol)
   Genes: bin13.fa_assembly.RAST.CDS.1892 or bin13.fa_assembly.RAST.CDS.1893
   Rhea 12463; KEGG R01082; MetaNetX MNXR99705

7. 2-oxoglutarate:ferredoxin oxidoreductase (decarboxylating) (rxn14048_c0), EC 1.2.7.3
   CoA + 2-Oxoglutarate + 2 Oxidizedferredoxin => CO2 + H+ + Succinyl-CoA + 2 Reducedferredoxin  (cytosol)
   Genes: bin13.fa_assembly.RAST.CDS.2953 and bin13.fa_assembly.RAST.CDS.2954 and bin13.fa_assembly.RAST.CDS.3001 and bin13.fa_assembly.RAST.CDS.3000 and bin13.fa_assembly.RAST.CDS.2952 and bin13.fa_assembly.RAST.CDS.3247
   KEGG R01197; MetaNetX MNXR106859

Genes: bin13.fa_assembly.RAST.CDS.526_mRNA, bin13.fa_assembly.RAST.CDS.527_mRNA, bin13.fa_assembly.RAST.CDS.527, bin13.fa_assembly.RAST.CDS.526, bin13.fa_assembly.RAST.CDS.788, bin13.fa_assembly.RAST.CDS.788_mRNA, bin13.fa_assembly.RAST.CDS.1892, bin13.fa_assembly.RAST.CDS.1893, bin13.fa_assembly.RAST.CDS.996, bin13.fa_assembly.RAST.CDS.996_mRNA, bin13.fa_assembly.RAST.CDS.995_mRNA, bin13.fa_assembly.RAST.CDS.995, bin13.fa_assembly.RAST.CDS.2953, bin13.fa_assembly.RAST.CDS.2954, bin13.fa_assembly.RAST.CDS.3001, bin13.fa_assembly.RAST.CDS.3000, bin13.fa_assembly.RAST.CDS.2952, bin13.fa_assembly.RAST.CDS.3247